One subsystem of AGORA2 Coprococcus nov ERR2230098, a genome-scale metabolic model of Coprococcus nov ERR2230098, version 2.01: 24 reactions and 17 genes.

1. Cobinamide adenyltransferase, EC 2.5.1.17
   ATP + Cobinamide + H+ <-> Adenosyl cobinamide + triphosphate(5-)  (cytosol)
   Genes: ERR2230098.contigs.RAST.CDS.1961 or ERR2230098.contigs.RAST.CDS.3505
   MetaNetX MNXR81868

2. Adenosyl cobinamide kinase, EC 2.7.1.156
   Adenosyl cobinamide + ATP -> Adenosyl cobinamide phosphate + ADP + H+  (cytosol)
   Genes: ERR2230098.contigs.RAST.CDS.2826
   MetaNetX MNXR81559

3. Adenosyl cobinamide phosphate guanyltransferase, EC 2.7.1.156
   Adenosyl cobinamide phosphate + GTP + H+ -> Adenosine-GDP-cobinamide + Diphosphate  (cytosol)
   Genes: ERR2230098.contigs.RAST.CDS.2826
   MetaNetX MNXR356

4. Adenosylcobalamin 5-phosphate synthase, EC 3.1.3.73
   Adenosine-GDP-cobinamide + N1-(alpha-D-ribosyl)-5,6-dimethylbenzimidazole -> Adenosylcobalamin + GMP + H+  (cytosol)
   Genes: ERR2230098.contigs.RAST.CDS.2825
   MetaNetX MNXR81563

5. Adenosyl cobinamide kinase (GTP), EC 2.7.1.156
   Adenosyl cobinamide + GTP -> Adenosyl cobinamide phosphate + GDP + H+  (cytosol)
   Genes: ERR2230098.contigs.RAST.CDS.2826
   MetaNetX MNXR85460

6. precorrin-8X methylmutase, EC 5.4.1.2
   cobalt-precorrin 8 <-> Cobyrinate  (cytosol)
   Genes: ERR2230098.contigs.RAST.CDS.2820
   MetaNetX MNXR82041

7. Oxygen Independent coproporphyrinogen-III oxidase, EC 1.3.99.22
   2 S-Adenosyl-L-methionine + Coproporphyrinogen III -> 2 CO2 + 2 5-Deoxyadenosine + 2 L-methionine + Protoporphyrinogen IX  (cytosol)
   MetaNetX MNXR1273

8. cob(I)yrinic acid a,c-diamide adenosyltransferase, EC 2.5.1.17
   ATP + Cob(I)yrinate a,c diamide + H+ -> Adenosyl cobyrinate diamide + triphosphate(5-)  (cytosol)
   Genes: ERR2230098.contigs.RAST.CDS.1961 or ERR2230098.contigs.RAST.CDS.3505
   MetaNetX MNXR82082

9. adenosylcobyric acid synthase (glutamine-hydrolysing), EC 6.3.5.10
   Adenosyl cobyrinate diamide + 4 ATP + 4 L-glutamine + 4 H2O -> adenosyl-cobyric acid + 4 ADP + 4 L-glutamate + 4 H+ + 4 phosphate  (cytosol)
   Genes: ERR2230098.contigs.RAST.CDS.2821
   MetaNetX MNXR81554

10. adenosylcobinamide-phosphate synthase, EC 6.3.1.10
   adenosyl-cobyric acid + 1-Aminopropan-2-ol + ATP -> Adenosyl cobinamide + ADP + H+ + phosphate  (cytosol)
   Genes: ERR2230098.contigs.RAST.CDS.2822
   MetaNetX MNXR81553

11. adenosylcobinamide-phosphate synthase, EC 6.3.1.10
   adenosyl-cobyric acid + D-1-Aminopropan-2-ol O-phosphate + ATP -> Adenosyl cobinamide phosphate + ADP + H+ + phosphate  (cytosol)
   Genes: ERR2230098.contigs.RAST.CDS.2822
   MetaNetX MNXR469

12. precorrin-3B C17-methyltransferase, EC 2.1.1.131
   S-Adenosyl-L-methionine + Precorrin 3B -> S-Adenosyl-L-homocysteine + 3 H+ + Precorrin 4  (cytosol)
   Genes: ERR2230098.contigs.RAST.CDS.2778
   MetaNetX MNXR4114

13. S adenosyl L methionine precorrin 1 C methyltransferase
   S-Adenosyl-L-methionine + Precorrin 1 <-> S-Adenosyl-L-homocysteine + dihydrosirohydrochlorin  (cytosol)
   Genes: ERR2230098.contigs.RAST.CDS.1664
   MetaNetX MNXR6043

14. S adenosyl L methionine uroporphyrinogen III C methyltransferase
   S-Adenosyl-L-methionine + Uroporphyrinogen III <-> S-Adenosyl-L-homocysteine + H+ + Precorrin 1  (cytosol)
   Genes: ERR2230098.contigs.RAST.CDS.1664
   MetaNetX MNXR5475

15. precorrin-2 C20-methyltransferase, EC 2.1.1.130
   S-Adenosyl-L-methionine + dihydrosirohydrochlorin -> S-Adenosyl-L-homocysteine + H+ + Precorrin 3 A  (cytosol)
   Genes: ERR2230098.contigs.RAST.CDS.2781
   MetaNetX MNXR4115

16. precorrin-4 C11-methyltransferase, EC 2.1.1.133
   S-Adenosyl-L-methionine + Precorrin 4 -> S-Adenosyl-L-homocysteine + H+ + Precorrin 5  (cytosol)
   Genes: ERR2230098.contigs.RAST.CDS.2780
   MetaNetX MNXR4113

17. precorrin-8X methylmutase, EC 5.4.1.2
   H+ + Precorrin 8 -> Hydrogenobyrinate  (cytosol)
   Genes: ERR2230098.contigs.RAST.CDS.2820
   MetaNetX MNXR83577

18. alpha-ribazole 5-phosphate phosphatase, EC 3.1.3.-
   N1-(5-Phospho-alpha-D-ribosyl)-5,6-dimethylbenzimidazole + H2O -> phosphate + N1-(alpha-D-ribosyl)-5,6-dimethylbenzimidazole  (cytosol)
   Genes: ERR2230098.contigs.RAST.CDS.2823
   MetaNetX MNXR4671

19. sirohydrochlorin cobaltochelatase, irreversible, EC 4.99.1.3
   Co2+ + sirohydrochlorin -> cobalt-precorrin 2 + H+  (cytosol)
   Genes: ERR2230098.contigs.RAST.CDS.1531 or ERR2230098.contigs.RAST.CDS.1532 or ERR2230098.contigs.RAST.CDS.1533 or ERR2230098.contigs.RAST.CDS.3248
   MetaNetX MNXR85382

20. precorrin-2 C20-methyltransferase, EC 2.1.1.130
   S-Adenosyl-L-methionine + cobalt-precorrin 2 -> S-Adenosyl-L-homocysteine + cobalt-precorrin 3 + H+  (cytosol)
   Genes: ERR2230098.contigs.RAST.CDS.2781
   MetaNetX MNXR82029

21. precorrin-3B C17-methyltransferase, EC 2.1.1.131
   S-Adenosyl-L-methionine + cobalt-precorrin 3 -> S-Adenosyl-L-homocysteine + cobalt-precorrin 4  (cytosol)
   Genes: ERR2230098.contigs.RAST.CDS.2778
   MetaNetX MNXR68567

22. precorrin-4 C11-methyltransferase, EC 2.1.1.133
   S-Adenosyl-L-methionine + cobalt-precorrin 4 -> S-Adenosyl-L-homocysteine + cobalt-precorrin 5 + H+  (cytosol)
   Genes: ERR2230098.contigs.RAST.CDS.2780
   MetaNetX MNXR68568

23. sirohydrochlorin ferrochelatase, EC 2.1.1.107, 1.3.1.76, 4.99.1.4
   Fe2+ + sirohydrochlorin -> 3 H+ + Siroheme  (cytosol)
   Genes: ERR2230098.contigs.RAST.CDS.1531 or ERR2230098.contigs.RAST.CDS.1664
   MetaNetX MNXR69900

24. threonine-phosphate decarboxylase, EC 4.1.1.81
   H+ + L-Threonine O-3-phosphate -> D-1-Aminopropan-2-ol O-phosphate + CO2  (cytosol)
   Genes: ERR2230098.contigs.RAST.CDS.2290
   MetaNetX MNXR5061

Subsystem: Vitamin B12 metabolism